Carbohydrates and related molecules in an organism or community that the file does not name
Subsystem of I3M07 (sirno/misosoup), a genome-scale metabolic model of an organism or community that the file does not name. It holds 5 reactions and 3 genes.
The model file names no subsystems; reactions are grouped by the subsystem or pathway that their identifiers have in BiGG, VMH, KEGG or MetaCyc, so a group may be only a fragment of its pathway.

- Starch → Dextrin in the extracellular space. Alpha amylase (EC 3.2.1.1), encoded by SEED_fig_6666666_304750_peg_815.
- 2 Glyoxylate + H+ → CO2 + 2 Hydroxy 3 oxopropanoate in the cytosol. Glyoxalate carboligase (EC 4.1.1.47), no gene assigned.
- (R)-Glycerate + NAD+ ⇌ H+ + NADH + 2 Hydroxy 3 oxopropanoate in the cytosol. 2 hydroxy 3 oxopropionate reductase  NAD (EC 1.1.1, 1.1.1.60), encoded by SEED_fig_6666666_304750_peg_458.
- ATP + 2-Inosose → ADP + Dihydroxyacetone phosphate + 2 H+ + Malonate semialdehyde in the cytosol. Inositol catabolic reactions  lumped, no gene assigned.
- H2O + Salicin 6-phosphate → D-Glucose 6-phosphate + 2 Hydroxymethyl phenol in the cytosol. Salicin 6 phosphate glucohydrolase (EC 3.2.1.86), encoded by SEED_fig_6666666_304750_peg_604.

Genes: SEED_fig_6666666_304750_peg_815, SEED_fig_6666666_304750_peg_458, SEED_fig_6666666_304750_peg_604